One subsystem of AGORA2 Streptococcus agalactiae CCUG 37740, a genome-scale metabolic model of Streptococcus agalactiae CCUG 37740, version 2.01: 5 reactions and 6 genes.

- L-Glutamate 5-semialdehyde => 1-Pyrroline-5-carboxylate + H2O + H+ in the cytosol. L-Glutamate 5-Semialdehyde Dehydratase (Spontaneous), no gene assigned.
- L-arginine + Glycine <=> guanidinoacetic acid + Ornithine in the cytosol. Glycine Amidinotransferase, Cytosolic (EC 2.1.4.1), encoded by fsa [WP_000873297.1] or SAG0063_RS114955 or SAG0063_RS120050 or SAG0063_RS114200.
- Carbamoyl phosphate + Ornithine <=> L-citrulline + H+ + phosphate in the cytosol. ornithine carbamoyltransferase (EC 2.1.3.3), encoded by 1105260.3.305_21.peg or 1105260.3.365_21.peg.
- H+ + Ornithine => CO2 + Putrescine in the cytosol. Ornithine Decarboxylase (EC 4.1.1.17), no gene assigned.
- S-Adenosylmethioninamine + Putrescine => 5-Methylthioadenosine + H+ + Spermidine in the cytosol. Spermidine Synthase (EC 2.5.1.16), no gene assigned.

Subsystem: Urea cycle